AGORA2 Paenibacillus sp HGF5: Ubiquinone and other terpenoid-quinone biosynthesis
Organism: Paenibacillus sp HGF5
16 reactions and 3 genes.
Reactions are grouped by the subsystem they have in other AGORA2 strains.

1. Chorismate pyruvate lyase (CHRPL), EC 4.1.3.40
   chorismate → 4-hydroxybenzoate + Pyruvate  (cytoplasm)

2. Hydroxybenzoate octaprenyltransferase (HBZOPT), EC 2.5.1.39
   4-hydroxybenzoate + all-trans-Octaprenyl diphosphate → 3-Octaprenyl-4-hydroxybenzoate + Diphosphate  (cytoplasm)

3. Octaprenyl-hydroxybenzoate decarboxylase (OPHBDC), EC 4.1.1.-
   3-Octaprenyl-4-hydroxybenzoate + H+ → 2-Octaprenylphenol + CO2  (cytoplasm)

4. 2-Octaprenylphenol hydroxylase (anaerobic) (OPHHX3)
   2-Octaprenylphenol + 2 ATP + 3 H2O + NAD+ → 2-Octaprenyl-6-hydroxyphenol + 2 ADP + 3 H+ + NADH + 2 phosphate  (cytoplasm)

5. 2-octaprenyl-6-hydroxyphenol methylase (OHPHM), EC 2.1.1.222, 2.1.1.64
   2-Octaprenyl-6-hydroxyphenol + S-Adenosyl-L-methionine → 2-Octaprenyl-6-methoxyphenol + S-Adenosyl-L-homocysteine + H+  (cytoplasm)

6. 2-octaprenyl-6-methoxyphenol hydroxylase (anaerobic) (OMPHHX3), EC 1.14.13.-
   2-Octaprenyl-6-methoxyphenol + 2 ATP + 3 H2O + NAD+ → 2-Octaprenyl-6-methoxy-1,4-benzoquinol + 2 ADP + 3 H+ + NADH + 2 phosphate  (cytoplasm)

7. 2-Octaprenyl-6-methoxy-benzoquinol methylase (OMBZLM), EC 2.1.1.201
   2-Octaprenyl-6-methoxy-1,4-benzoquinol + S-Adenosyl-L-methionine → 2-Octaprenyl-3-methyl-6-methoxy- 1,4-benzoquinol + S-Adenosyl-L-homocysteine + H+  (cytoplasm)

8. 2-Octaprenyl-3-methyl-6-methoxy-1,4-benzoquinol hydroxylase (anaerobic) (OMMBLHX3), EC 1.14.13.-
   2-Octaprenyl-3-methyl-6-methoxy- 1,4-benzoquinol + 2 ATP + 3 H2O + NAD+ → 2-Octaprenyl-3-methyl-5-hydroxy-6-methoxy-1,4-benzoquinol + 2 ADP + 3 H+ + NADH + 2 phosphate  (cytoplasm)

9. 3-Dimethylubiquinonol 3-methyltransferase (DMQMT), EC 2.1.1.64
   2-Octaprenyl-3-methyl-5-hydroxy-6-methoxy-1,4-benzoquinol + S-Adenosyl-L-methionine → S-Adenosyl-L-homocysteine + H+ + Ubiquinol-8  (cytoplasm)

10. S-adenosylmethione,2-demthylmenaquinone methyltransferase (menaquinone 7) (AMMQT72)
   S-Adenosyl-L-homocysteine + Menaquinol 7 + NADP+ → 2-Demethylmenaquinone 7 + S-Adenosyl-L-methionine + NADPH  (cytoplasm)

11. 1,4-dihydroxy-2-naphthoate polyprenyltransferase (DHNAOT7), EC 2.5.1.74
   2-Demethylmenaquinone 7 + CO2 + NADH + Diphosphate → 1,4-Dihydroxy-2-naphthoate + all-trans-Heptaprenyl diphosphate + NAD+  (cytoplasm)

12. 1,4-dihydroxy-2-naphthoate octaprenyltransferase (DHNAOT4), EC 2.5.1.74
   1,4-Dihydroxy-2-naphthoate + H+ + all-trans-Octaprenyl diphosphate → 2-Demethylmenaquinol 8 + CO2 + Diphosphate  (cytoplasm)

13. S-adenosylmethione:2-demthylmenaquinole methyltransferase (menaquinone 8) (AMMQLT8), EC 2.1.1.163
   2-Demethylmenaquinol 8 + S-Adenosyl-L-methionine → S-Adenosyl-L-homocysteine + H+ + Menaquinol 8  (cytoplasm)

14. 2-heptaprenyl-1,4-naphthoquinone methyltransferase (EC 2.1.1.163) (PHYQS), EC 2.1.1.-
   S-Adenosyl-L-methionine + Demethylphylloquinone ⇌ S-Adenosyl-L-homocysteine + H+ + phylloquinone  (cytoplasm)
   Genes: HMPREF9412_RS27020 or HMPREF9412_RS18400 or HMPREF9412_RS27020

15. S-adenosylmethione:2-demthylmenaquinone methyltransferase (menaquinone 8) (AMMQT8)
   2-Demethylmenaquinone 8 + S-Adenosyl-L-methionine → S-Adenosyl-L-homocysteine + H+ + Menaquinone 8  (cytoplasm)
   Genes: HMPREF9412_RS27020 or HMPREF9412_RS18400

16. isochorismate synthase (ICHORS), EC 5.4.99.6
   chorismate ⇌ Isochorismate  (cytoplasm)
   Genes: HMPREF9412_RS26020